ecoli_k12-draft (kshitijtandon/fisabio-gapseq-workshop): N-acetylneuraminate and N-acetylmannosamine degradation I
Organism: an organism or community that the file does not name
7 reactions and 3 genes.

1. N-Acetylneuraminate pyruvate-lyase (N-acetyl-D-mannosamine-forming) (rxn01322_c0), EC 4.1.3.3
   Neu5Ac <-> Pyruvate + N-Acetyl-D-mannosamine  (cytosol)
   Genes: NP_417692.1

2. N-Acetylneuraminate pyruvate-lyase (N-acetyl-D-mannosamine-forming) (rxn15266_c0), EC 4.1.3.3
   5-acetamido-3,5-dideoxy-D-glycero-alpha-D-galacto-non-2-ulopyranosonate <-> Pyruvate + N-Acetyl-D-mannosamine  (cytosol)
   Genes: NP_417692.1

3. N-Acetylneuraminate pyruvate-lyase (N-acetyl-D-mannosamine-forming) (rxn15267_c0), EC 4.1.3.3
   5-acetamido-3,5-dideoxy-D-glycero-beta-D-galacto-non-2-ulopyranosonate <-> Pyruvate + N-Acetyl-D-mannosamine  (cytosol)
   Genes: NP_417692.1

4. ATP:N-acyl-D-mannosamine 6-phosphotransferase (rxn01951_c0), EC 2.7.1.60
   ATP + N-Acetyl-D-mannosamine -> H+ + ADP + N-Acetylmannosamine 6-phosphate  (cytosol)
   Genes: NP_417689.4

5. N-Acetyl-D-glucosamine 6-phosphate 2-epimerase (rxn01506_c0), EC 5.1.3.9
   N-Acetyl-D-glucosamine 6-phosphate <-> N-Acetylmannosamine 6-phosphate  (cytosol)
   Genes: NP_417690.1

6. ATP:N-acyl-D-mannosamine 6-phosphotransferase (rxn06206_c0), EC 2.7.1.60
   ATP + N-Acyl-D-mannosamine <-> ADP + N-Acyl-D-mannosamine 6-phosphate  (cytosol)
   Genes: NP_417689.4

7. N-Acyl-D-glucosamine 6-phosphate 2-epimerase (rxn06240_c0), EC 5.1.3.9
   N-Acyl-D-mannosamine 6-phosphate <-> N-Acyl-D-glucosamine 6-phosphate  (cytosol)
   Genes: NP_417690.1

Genes: NP_417692.1, NP_417690.1, NP_417689.4